Metabolic pathways - Roseimicrobium sp. ORNL1 (part 5 of 7)
KEGG pathway roo01100
Organism: Roseimicrobium sp. ORNL1 (Prokaryotes > Bacteria > Verrucomicrobiota > Roseimicrobium)
Projected from a reference pathway through KEGG orthologs, so not all of it need apply to this organism.

Further reactions:
- Sirohydrochlorin <=> Cobalt-sirohydrochlorin. Sirohydrochlorin + Cobalt ion <=> Cobalt-sirohydrochlorin + 2 H+ (R05807, EC 4.99.1.3). Catalysed by sirohydrochlorin cobaltochelatase: G5S37_15625, G5S37_21135.
- 5-Aminopentanoate <=> 5-Oxopentanoate. 5-Aminopentanoate + 2-Oxoglutarate <=> 5-Oxopentanoate + L-Glutamate (R02274, EC 2.6.1.48). Catalysed by 4-aminobutyrate aminotransferase / (S)-3-amino-2-methylpropionate transaminase / 5-aminovalerate transaminase: G5S37_01665.
- L-2-Aminoadipate 6-semialdehyde <=> L-2-Aminoadipate (R13037). Catalysed by L-aminoadipate-semialdehyde dehydrogenase: G5S37_22890.
- Hydrogenobyrinate a,c diamide <=> Cob(II)yrinate a,c diamide. Hydrogenobyrinate a,c diamide + Cobalt ion + ATP + H2O <=> Cob(II)yrinate a,c diamide + Orthophosphate + ADP + H+ (R05227, EC 6.6.1.2). Catalysed by cobaltochelatase CobN: G5S37_05175.
- 2-Phosphoglycolate <=> Glycolate. 2-Phosphoglycolate + H2O <=> Glycolate + Orthophosphate (R01334, EC 3.1.3.18). Catalysed by phosphoglycolate phosphatase: G5S37_08860, G5S37_11025, G5S37_20100.
- Glycolate + Oxygen <=> Glyoxylate + Hydrogen peroxide (R00475, EC 1.1.3.15). Catalysed by glycolate dehydrogenase FAD-linked subunit: G5S37_13570, G5S37_26675; glycolate dehydrogenase iron-sulfur subunit: G5S37_13585.
- 2-Methoxy-6-all-trans-polyprenyl-1,4-benzoquinol <=> 5-Methoxy-2-methyl-3-(all-trans-polyprenyl)benzene-1,4-diol. S-Adenosyl-L-methionine + 2-Methoxy-6-all-trans-polyprenyl-1,4-benzoquinol <=> S-Adenosyl-L-homocysteine + 5-Methoxy-2-methyl-3-(all-trans-polyprenyl)benzene-1,4-diol (R09737, EC 2.1.1.201). Catalysed by demethylmenaquinone methyltransferase / 2-methoxy-6-polyprenyl-1,4-benzoquinol methylase: G5S37_06035.
- Xylitol <=> D-Xylulose. Xylitol + NAD+ <=> D-Xylulose + NADH + H+ (R01896, EC 1.1.1.14). Catalysed by L-iditol 2-dehydrogenase: G5S37_04780, G5S37_26435.
- D-Xylulose <=> D-Xylulose 5-phosphate. ATP + D-Xylulose <=> ADP + D-Xylulose 5-phosphate (R01639, EC 2.7.1.17). Catalysed by xylulokinase: xylB (G5S37_02040).
- Cob(II)yrinate a,c diamide <=> Adenosyl cobyrinate a,c diamide. 2 ATP + 2 Cob(II)yrinate a,c diamide + [Reduced NADPH---hemoprotein reductase] <=> 2 Triphosphate + 2 Adenosyl cobyrinate a,c diamide + [Oxidized NADPH---hemoprotein reductase] (R12184, EC 2.5.1.17). Catalysed by cob(I)alamin adenosyltransferase: G5S37_07915.
- Phenylacetic acid <=> Phenylacetyl-CoA. ATP + Phenylacetic acid + CoA <=> AMP + Diphosphate + Phenylacetyl-CoA (R02539, EC 6.2.1.30). Catalysed by phenylacetate-CoA ligase: G5S37_08285, G5S37_11850.
- 5-Carboxy-2-pentenoyl-CoA <=> (3S)-3-Hydroxyadipyl-CoA. 5-Carboxy-2-pentenoyl-CoA + H2O <=> (3S)-3-Hydroxyadipyl-CoA (R06942, EC 4.2.1.17). Catalysed by 3-hydroxyacyl-CoA dehydrogenase / enoyl-CoA hydratase / 3-hydroxybutyryl-CoA epimerase: G5S37_08275.
- (3S)-3-Hydroxyadipyl-CoA <=> 3-Oxoadipyl-CoA. (3S)-3-Hydroxyadipyl-CoA + NAD+ <=> 3-Oxoadipyl-CoA + NADH + H+ (R06941, EC 1.1.1.35). Catalysed by 3-hydroxyacyl-CoA dehydrogenase / enoyl-CoA hydratase / 3-hydroxybutyryl-CoA epimerase: G5S37_08275.
- 3-Oxoadipyl-CoA <=> Succinyl-CoA. Succinyl-CoA + Acetyl-CoA <=> CoA + 3-Oxoadipyl-CoA (R00829, EC 2.3.1.16). Catalysed by acetyl-CoA acyltransferase: G5S37_08280.
- Fe-coproporphyrin III <=> Heme. Fe-coproporphyrin III + 2 Hydrogen peroxide <=> Heme + 2 CO2 + 4 H2O (R11522, EC 1.3.98.5). Catalysed by hydrogen peroxide-dependent heme synthase: G5S37_01735.
- L-Formylkynurenine <=> L-Kynurenine. L-Formylkynurenine + H2O <=> Formate + L-Kynurenine (R01959, EC 3.5.1.9). Catalysed by arylformamidase: G5S37_31135.
- (Z)-But-2-ene-1,2,3-tricarboxylate <=> (2S,3R)-3-Hydroxybutane-1,2,3-tricarboxylate. (2S,3R)-3-Hydroxybutane-1,2,3-tricarboxylate <=> (Z)-But-2-ene-1,2,3-tricarboxylate + H2O (R04425, EC 4.2.1.99). Catalysed by aconitate hydratase A / 2-methylisocitrate dehydratase: acnA.
- L-Leucine <=> 4-Methyl-2-oxopentanoate. L-Leucine + 2-Oxoglutarate <=> 4-Methyl-2-oxopentanoate + L-Glutamate (R01090, EC 2.6.1.42). Catalysed by branched-chain amino acid aminotransferase: G5S37_05860, ilvE.
- Oxaloacetate <=> L-Aspartate. L-Aspartate + 2-Oxoglutarate <=> Oxaloacetate + L-Glutamate (R00355, EC 2.6.1.1). Catalysed by aspartate aminotransferase: G5S37_17085.
- Anthraniloyl-CoA <=> 2-Methylquinolin-4-ol. Anthraniloyl-CoA + 2 Malonyl-CoA <=> 2-Methylquinolin-4-ol + 3 CO2 + 3 CoA (R12049, EC 2.3.1.-). Catalysed by acyl carrier protein: G5S37_12840, G5S37_18525, G5S37_22150.
- Indoleglycerol phosphate <=> Indole. Indoleglycerol phosphate <=> Indole + D-Glyceraldehyde 3-phosphate (R02340, EC 4.2.1.20). Catalysed by tryptophan synthase alpha chain: G5S37_18730; tryptophan synthase beta chain: trpB.
- Acetate <=> Acetyl-CoA. ATP + Acetate + CoA <=> AMP + Diphosphate + Acetyl-CoA (R00235, EC 6.2.1.1). Catalysed by acetyl-CoA synthetase: acs (G5S37_29135).
- L-Gulonate <=> L-Gulono-1,4-lactone. L-Gulono-1,4-lactone + H2O <=> L-Gulonate (R02933, EC 3.1.1.17). Catalysed by gluconolactonase: G5S37_03225, G5S37_19495.
- CO2 <=> CO. CO + H2O + 2 Oxidized ferredoxin <=> CO2 + 2 Reduced ferredoxin + 2 H+ (R07157, EC 1.2.7.4). Catalysed by anaerobic carbon-monoxide dehydrogenase, CODH/ACS complex subunit epsilon: G5S37_21600.
- 5,10-Methylenetetrahydrofolate <=> 5-Methyltetrahydrofolate. 5-Methyltetrahydrofolate + NAD+ <=> 5,10-Methylenetetrahydrofolate + NADH + H+ (R07168, EC 1.5.1.54). Catalysed by methylenetetrahydrofolate reductase (NADH): metF (G5S37_03655).
- Thiamin monophosphate <=> Thiamine. Thiamin monophosphate + H2O <=> Thiamine + Orthophosphate (R02135, EC 3.1.3.1, 3.1.3.100). Catalysed by alkaline phosphatase: G5S37_27515; ribosome biogenesis GTPase / thiamine phosphate phosphatase: rsgA (G5S37_14785).
- 2-trans,6-trans-Farnesal <=> Farnesoic acid. 2-trans,6-trans-Farnesal + NAD+ + H2O <=> Farnesoic acid + NADH + H+ (R08146, EC 1.2.1.3). Catalysed by aldehyde dehydrogenase (NAD+): G5S37_15645.
- L-Threonine <=> 2-Oxobutanoate. L-Threonine <=> 2-Oxobutanoate + Ammonia (R00996, EC 4.3.1.19). Catalysed by threonine dehydratase: G5S37_06080.
- 7,8-Dihydroneopterin 3'-triphosphate <=> 6-Pyruvoyltetrahydropterin. 7,8-Dihydroneopterin 3'-triphosphate <=> 6-Pyruvoyltetrahydropterin + Triphosphate (R04286, EC 4.2.3.12). Catalysed by 6-pyruvoyltetrahydropterin/6-carboxytetrahydropterin synthase: queD.
- UDP-N-acetyl-alpha-D-glucosamine <=> UDP-N-acetyl-3-(1-carboxyvinyl)-D-glucosamine. Phosphoenolpyruvate + UDP-N-acetyl-alpha-D-glucosamine <=> UDP-N-acetyl-3-(1-carboxyvinyl)-D-glucosamine + Orthophosphate (R00660, EC 2.5.1.7). Catalysed by UDP-N-acetylglucosamine 1-carboxyvinyltransferase: murA (G5S37_16230).
- (2R)-3-Sulfolactate <=> 3-Sulfopyruvate. (2R)-3-Sulfolactate + NAD+ <=> 3-Sulfopyruvate + NADH + H+ (R07136, EC 1.1.1.37). Catalysed by malate dehydrogenase: G5S37_07710.
- D-Glucuronate <=> D-Fructuronate (R01482, EC 5.3.1.12). Catalysed by glucuronate isomerase: uxaC.
- L-Tyrosine <=> 3-(4-Hydroxyphenyl)pyruvate. L-Tyrosine + 2-Oxoglutarate <=> 3-(4-Hydroxyphenyl)pyruvate + L-Glutamate (R00734, EC 2.6.1.1, 2.6.1.9). Catalysed by aspartate aminotransferase: G5S37_17085; histidinol-phosphate aminotransferase: G5S37_13970.
- Nitrate <=> Nitrite. 2 Ferrocytochrome + Nitrate <=> 2 Ferricytochrome + Nitrite + H2O (R03071, EC 1.9.6.1). Catalysed by nitrate reductase (cytochrome): G5S37_23655.
- L-Xylulose 5-phosphate <=> L-Ribulose 5-phosphate. L-Ribulose 5-phosphate <=> L-Xylulose 5-phosphate (R03244, EC 5.1.3.22). Catalysed by L-ribulose-5-phosphate 3-epimerase: G5S37_19945, G5S37_23560, G5S37_25090, G5S37_31000.
- L-Ribulose 5-phosphate <=> D-Xylulose 5-phosphate (R05850, EC 5.1.3.4). Catalysed by L-ribulose-5-phosphate 4-epimerase: araD (G5S37_11500).
- 3-Aminopropanal <=> beta-Alanine. 3-Aminopropanal + NAD+ + H2O <=> beta-Alanine + NADH + H+ (R00904, EC 1.2.1.3). Catalysed by aldehyde dehydrogenase (NAD+): G5S37_15645.
- 8-Amino-7-(carboxyamino)nonanoate <=> Dethiobiotin. 8-Amino-7-(carboxyamino)nonanoate + ATP <=> Dethiobiotin + ADP + Orthophosphate (R12934, EC 6.3.3.3). Catalysed by dethiobiotin synthetase: bioD.
- Decaprenol phosphate + UDP-N-acetyl-D-glucosamine <=> GlcNAc-pyrophosphoryldecaprenol. UDP-N-acetyl-D-glucosamine + Decaprenol phosphate <=> UMP + GlcNAc-pyrophosphoryldecaprenol (R12075, EC 2.7.8.35). Catalysed by UDP-GlcNAc:undecaprenyl-phosphate/decaprenyl-phosphate GlcNAc-1-phosphate transferase: G5S37_24215.
- 1D-myo-Inositol 3-phosphate <=> myo-Inositol. 1D-myo-Inositol 3-phosphate + H2O <=> myo-Inositol + Orthophosphate (R01187, EC 3.1.3.25). Catalysed by myo-inositol-1(or 4)-monophosphatase: G5S37_07525.
- D-Ribulose 5-phosphate + Formaldehyde <=> D-arabino-Hex-3-ulose 6-phosphate (R05338, EC 4.1.2.43). Catalysed by 3-hexulose-6-phosphate synthase: G5S37_04785.
- 2-Oxo-2,3-dihydrofuran-5-acetate <=> 3-Oxoadipate. 2-Oxo-2,3-dihydrofuran-5-acetate + H2O <=> 3-Oxoadipate (R02991, EC 3.1.1.24). Catalysed by 3-oxoadipate enol-lactonase: G5S37_20240.
- 1-Acyl-sn-glycerol 3-phosphate <=> Phosphatidate. Phosphatidate + CoA <=> 1-Acyl-sn-glycerol 3-phosphate + Acyl-CoA (R02241, EC 2.3.1.51). Catalysed by 1-acyl-sn-glycerol-3-phosphate acyltransferase: G5S37_19955.
- 2,5-Dioxopentanoate <=> 2-Oxoglutarate. 2,5-Dioxopentanoate + NADP+ + H2O <=> 2-Oxoglutarate + NADPH + H+ (R00264, EC 1.2.1.26, 1.2.1.3). Catalysed by aldehyde dehydrogenase (NAD+): G5S37_15645; 2,5-dioxopentanoate dehydrogenase: G5S37_23965.
- (S)-1-Pyrroline-5-carboxylate <=> L-Proline. L-Proline + NAD+ <=> (S)-1-Pyrroline-5-carboxylate + NADH + H+ (R01248, EC 1.5.1.2). Catalysed by pyrroline-5-carboxylate reductase: proC.
- 3-Phospho-D-glycerate <=> 3-Phosphonooxypyruvate. 3-Phospho-D-glycerate + NAD+ <=> 3-Phosphonooxypyruvate + NADH + H+ (R01513, EC 1.1.1.95). Catalysed by D-3-phosphoglycerate dehydrogenase / 2-oxoglutarate reductase: G5S37_01240.
- Chorismate <=> Prephenate (R01715, EC 5.4.99.5). Catalysed by chorismate mutase / prephenate dehydratase: G5S37_02665, G5S37_03455.
- Prephenate <=> Phenylpyruvate. Prephenate <=> Phenylpyruvate + H2O + CO2 (R01373, EC 4.2.1.51). Catalysed by chorismate mutase / prephenate dehydratase: G5S37_02665, G5S37_03455.
- Phenylpyruvate <=> L-Phenylalanine. L-Phenylalanine + 2-Oxoglutarate <=> Phenylpyruvate + L-Glutamate (R00694, EC 2.6.1.1, 2.6.1.9). Catalysed by aspartate aminotransferase: G5S37_17085; histidinol-phosphate aminotransferase: G5S37_13970.
- 4-Aminobutanoate <=> Succinate semialdehyde. 4-Aminobutanoate + 2-Oxoglutarate <=> Succinate semialdehyde + L-Glutamate (R01648, EC 2.6.1.19). Catalysed by 4-aminobutyrate aminotransferase / (S)-3-amino-2-methylpropionate transaminase / 5-aminovalerate transaminase: G5S37_01665.
- L-Arogenate <=> L-Phenylalanine. L-Arogenate <=> L-Phenylalanine + H2O + CO2 (R00691, EC 4.2.1.51). Catalysed by chorismate mutase / prephenate dehydratase: G5S37_02665, G5S37_03455.
- D-Glucuronate <=> D-Glucuronate 1-phosphate. ATP + D-Glucuronate <=> ADP + D-Glucuronate 1-phosphate (R01476, EC 2.7.1.43). Catalysed by glucuronokinase: G5S37_22820.
- Hexadecanoic acid <=> Palmitoyl-CoA. ATP + Hexadecanoic acid + CoA <=> AMP + Palmitoyl-CoA + Diphosphate (R01280, EC 6.2.1.3). Catalysed by long-chain-fatty-acid---CoA ligase: G5S37_22130.
- Ubiquinone + NADH + H+ => Ubiquinol + NAD+. Ubiquinone + NADH + H+ + 4 H+ <=> Ubiquinol + NAD+ + 4 H+ (R11945, EC 7.1.1.2). Catalysed by NADH-quinone oxidoreductase subunit A: G5S37_27365; NADH-quinone oxidoreductase subunit B: G5S37_24340; NADH-quinone oxidoreductase subunit C: G5S37_24335; NADH-quinone oxidoreductase subunit D: nuoD (G5S37_27835); NADH-quinone oxidoreductase subunit E: G5S37_27805; NADH-quinone oxidoreductase subunit F: nuoF (G5S37_25935); NADH-quinone oxidoreductase subunit G: G5S37_25890; NADH-quinone oxidoreductase subunit H: G5S37_25830; NADH-quinone oxidoreductase subunit I: G5S37_25825; NADH-quinone oxidoreductase subunit J: G5S37_25820; NADH-quinone oxidoreductase subunit K: nuoK (G5S37_25815); NADH-quinone oxidoreductase subunit L: nuoL (G5S37_25810); NADH-quinone oxidoreductase subunit M: G5S37_25805; NADH-quinone oxidoreductase subunit N: G5S37_25800.
- D-Ribose 5-phosphate <=> 5-Phospho-alpha-D-ribose 1-diphosphate. ATP + D-Ribose 5-phosphate <=> AMP + 5-Phospho-alpha-D-ribose 1-diphosphate (R01049, EC 2.7.6.1). Catalysed by ribose-phosphate pyrophosphokinase: G5S37_22070.
- 2-Oxoadipate <=> Glutaryl-CoA. 2-Oxoadipate + CoA + NAD+ <=> Glutaryl-CoA + CO2 + NADH + H+ (R01933, EC 1.2.1.-). Catalysed by dihydrolipoyl dehydrogenase: lpdA; 2-oxoglutarate dehydrogenase E2 component (dihydrolipoamide succinyltransferase): sucB.
- 4,4'-Diaponeurosporenic acid <=> Glucosyl-4,4'-diaponeurosporenoate (R07655, EC 2.4.1.-). Catalysed by 4,4'-diaponeurosporenoate glycosyltransferase: G5S37_15660.
- Malonyl-[acyl-carrier protein] + Hexadecanoyl-[acp] <=> 3-Oxostearoyl-[acp]. Hexadecanoyl-[acp] + Malonyl-[acyl-carrier protein] <=> 3-Oxostearoyl-[acp] + Acyl-carrier protein + CO2 (R07762, EC 2.3.1.179). Catalysed by 3-oxoacyl-[acyl-carrier-protein] synthase II: G5S37_18050, fabF, G5S37_22135.
- 3-Oxostearoyl-[acp] <=> (3R)-3-Hydroxyoctadecanoyl-[acyl-carrier protein]. 3-Oxostearoyl-[acp] + NADPH + H+ <=> (3R)-3-Hydroxyoctadecanoyl-[acyl-carrier protein] + NADP+ (R07763, EC 1.1.1.100). Catalysed by 3-oxoacyl-[acyl-carrier protein] reductase: G5S37_03480, G5S37_10220, G5S37_12770, fabG, G5S37_22145, G5S37_26990, G5S37_27350.
- (3R)-3-Hydroxyoctadecanoyl-[acyl-carrier protein] <=> (2E)-Octadecenoyl-[acp]. (3R)-3-Hydroxyoctadecanoyl-[acyl-carrier protein] <=> (2E)-Octadecenoyl-[acp] + H2O (R07764, EC 2.3.1.-, 4.2.1.-). Catalysed by 3-hydroxyacyl-[acyl-carrier-protein] dehydratase: G5S37_12190.
- (2E)-Octadecenoyl-[acp] <=> Octadecanoyl-[acyl-carrier protein]. (2E)-Octadecenoyl-[acp] + NADH + H+ <=> Octadecanoyl-[acyl-carrier protein] + NAD+ (R07765, EC 1.3.1.9). Catalysed by enoyl-[acyl-carrier protein] reductase I: G5S37_31590.
- Retinol <=> Retinal. Retinol + NAD+ <=> Retinal + NADH + H+ (R02124, EC 1.1.1.1). Catalysed by alcohol dehydrogenase, propanol-preferring: G5S37_12300, G5S37_12780.
- CoA <=> Acyl-carrier protein. CoA + Apo-[acyl-carrier protein] <=> Adenosine 3',5'-bisphosphate + Acyl-carrier protein (R01625, EC 2.7.8.7, 2.7.8.-). Catalysed by holo-[acyl-carrier protein] synthase: acpS (G5S37_06290); 4'-phosphopantetheinyl transferase: G5S37_03040, G5S37_04180.
- Acyl-carrier protein <=> Pantetheine 4'-phosphate. Acyl-carrier protein + H2O <=> Pantetheine 4'-phosphate + Apo-[acyl-carrier protein] (R01623, EC 3.1.4.14). Catalysed by acyl carrier protein phosphodiesterase: G5S37_30325.
- Pantetheine 4'-phosphate <=> Dephospho-CoA. Dephospho-CoA + H2O <=> Pantetheine 4'-phosphate + AMP (R03036, EC 3.6.1.9). Catalysed by nucleoside triphosphate diphosphatase: mazG (G5S37_30000).
- (S)-3-Hydroxybutanoyl-CoA <=> (R)-3-Hydroxybutanoyl-CoA (R03276, EC 5.1.2.3). Catalysed by 3-hydroxyacyl-CoA dehydrogenase / enoyl-CoA hydratase / 3-hydroxybutyryl-CoA epimerase: G5S37_08275.
- Episterol <=> 5,7,24(28)-Ergostatrienol. Episterol + 2 Ferrocytochrome b5 + Oxygen + 2 H+ <=> 5,7,24(28)-Ergostatrienol + 2 Ferricytochrome b5 + 2 H2O (R07505). Catalysed by Delta7-sterol 5-desaturase: G5S37_14740.
- 3-Oxopropanoate <=> beta-Alanine. beta-Alanine + 2-Oxoglutarate <=> 3-Oxopropanoate + L-Glutamate (R00908, EC 2.6.1.19). Catalysed by 4-aminobutyrate aminotransferase / (S)-3-amino-2-methylpropionate transaminase / 5-aminovalerate transaminase: G5S37_01665.
- Propanoyl-CoA <=> Propanoyl phosphate. Propanoyl-CoA + Orthophosphate <=> Propanoyl phosphate + CoA (R00921, EC 2.3.1.8). Catalysed by phosphate acetyltransferase: pta.
- Propanoyl-CoA <=> 2-Methylacetoacetyl-CoA. Propanoyl-CoA + Acetyl-CoA <=> CoA + 2-Methylacetoacetyl-CoA (R00927, EC 2.3.1.16). Catalysed by acetyl-CoA acyltransferase: G5S37_08280.
- 2,5-Dichloro-4-oxohex-2-enedioate <=> 2,5-Dichloro-carboxymethylenebut-2-en-4-olide. 2,5-Dichloro-carboxymethylenebut-2-en-4-olide + H2O <=> 2,5-Dichloro-4-oxohex-2-enedioate (R06835, EC 3.1.1.45). Catalysed by carboxymethylenebutenolidase: G5S37_05555, G5S37_18880, G5S37_19155.
- Fumarate <=> L-Aspartate. L-Aspartate <=> Fumarate + Ammonia (R00490, EC 4.3.1.1). Catalysed by aspartate ammonia-lyase: G5S37_12640.
- L-Glutamate <=> L-Glutamine. L-Glutamine + H2O <=> L-Glutamate + Ammonia (R00256, EC 3.5.1.2, 6.3.5.5). Catalysed by glutaminase: glsA (G5S37_31145); carbamoyl-phosphate synthase large subunit: carB; carbamoyl-phosphate synthase small subunit: carA; phosphoribosylformylglycinamidine synthase subunit PurQ / glutaminase: purQ.
- 2-Oxoglutaramate <=> 2-Oxoglutarate. 2-Oxoglutaramate + H2O <=> 2-Oxoglutarate + Ammonia (R00269, EC 3.5.1.3). Catalysed by omega-amidase: G5S37_11650.
- L-Glutamate <=> D-Glutamate (R00260, EC 5.1.1.3). Catalysed by glutamate racemase: G5S37_06400, murI (G5S37_26530).
- 2-Oxoglutarate <=> L-Glutamate. 2 L-Glutamate + NADP+ <=> L-Glutamine + 2-Oxoglutarate + NADPH + H+ (R00114, EC 1.4.1.13). Catalysed by glutamate synthase (NADPH) large chain: gltB.
- L-Glutamate <=> (S)-1-Pyrroline-5-carboxylate. (S)-1-Pyrroline-5-carboxylate + NAD+ + 2 H2O <=> L-Glutamate + NADH + H+ (R00707, EC 1.2.1.88). Catalysed by RHH-type transcriptional regulator, proline utilization regulon repressor / proline dehydrogenase / delta 1-pyrroline-5-carboxylate dehydrogenase: G5S37_01480.
- 2-Oxoglutarate <=> L-Glutamate. L-Glutamate + NAD+ + H2O <=> 2-Oxoglutarate + Ammonia + NADH + H+ (R00243, EC 1.4.1.3). Catalysed by glutamate dehydrogenase (NAD(P)+): G5S37_02760.
- 2-Hydroxy-3-oxopropanoate <=> 2-Dehydro-3-deoxy-D-glucarate. 2-Hydroxy-3-oxopropanoate + Pyruvate <=> 2-Dehydro-3-deoxy-D-glucarate (R03277, EC 4.1.2.20). Catalysed by 2-dehydro-3-deoxyglucarate aldolase: G5S37_07825.
- (4R)-4-Hydroxy-2-oxoglutarate <=> L-erythro-4-Hydroxyglutamate. L-erythro-4-Hydroxyglutamate + 2-Oxoglutarate <=> (4R)-4-Hydroxy-2-oxoglutarate + L-Glutamate (R05052, EC 2.6.1.1). Catalysed by aspartate aminotransferase: G5S37_17085.
- L-erythro-4-Hydroxyglutamate <=> L-1-Pyrroline-3-hydroxy-5-carboxylate. L-1-Pyrroline-3-hydroxy-5-carboxylate + NAD+ + 2 H2O <=> L-erythro-4-Hydroxyglutamate + NADH + H+ (R04444, EC 1.2.1.88). Catalysed by RHH-type transcriptional regulator, proline utilization regulon repressor / proline dehydrogenase / delta 1-pyrroline-5-carboxylate dehydrogenase: G5S37_01480.
- L-erythro-4-Hydroxyglutamate <=> L-1-Pyrroline-3-hydroxy-5-carboxylate. L-1-Pyrroline-3-hydroxy-5-carboxylate + NADP+ + 2 H2O <=> L-erythro-4-Hydroxyglutamate + NADPH + H+ (R04445, EC 1.2.1.88). Catalysed by RHH-type transcriptional regulator, proline utilization regulon repressor / proline dehydrogenase / delta 1-pyrroline-5-carboxylate dehydrogenase: G5S37_01480.
- L-erythro-4-Hydroxyglutamate <=> L-4-Hydroxyglutamate semialdehyde. L-erythro-4-Hydroxyglutamate + NADH + H+ <=> L-4-Hydroxyglutamate semialdehyde + NAD+ + H2O (R05051, EC 1.2.1.88). Catalysed by RHH-type transcriptional regulator, proline utilization regulon repressor / proline dehydrogenase / delta 1-pyrroline-5-carboxylate dehydrogenase: G5S37_01480.
- Glyoxylate <=> Glycolate. Glycolate + Acceptor <=> Glyoxylate + Reduced acceptor (R00476, EC 1.1.99.14). Catalysed by glycolate dehydrogenase FAD-linked subunit: G5S37_13570, G5S37_26675; glycolate dehydrogenase iron-sulfur subunit: G5S37_13585.
- Hydroxypyruvate <=> 2-Hydroxy-3-oxopropanoate (R01394, EC 5.3.1.22). Catalysed by hydroxypyruvate isomerase: G5S37_28695.
- Glycine <=> L-2-Amino-3-oxobutanoic acid. Acetyl-CoA + Glycine <=> CoA + L-2-Amino-3-oxobutanoic acid (R00371, EC 2.3.1.29). Catalysed by glycine C-acetyltransferase: G5S37_01505.
- Glycine <=> L-Threonine. L-Threonine <=> Glycine + Acetaldehyde (R00751, EC 4.1.2.48). Catalysed by threonine aldolase: G5S37_19205.
- L-Threonine <=> L-2-Amino-3-oxobutanoic acid. L-Threonine + NAD+ <=> L-2-Amino-3-oxobutanoic acid + NADH + H+ (R01465, EC 1.1.1.103). Catalysed by threonine 3-dehydrogenase: tdh (G5S37_01510).
- alpha-Aminopropiononitrile <=> Alanine. alpha-Aminopropiononitrile + 2 H2O <=> Alanine + Ammonia (R03542, EC 3.5.5.1). Catalysed by nitrilase: G5S37_06175.
- gamma-Amino-gamma-cyanobutanoate <=> Glutamate. gamma-Amino-gamma-cyanobutanoate + 2 H2O <=> Glutamate + Ammonia (R01887, EC 3.5.5.1). Catalysed by nitrilase: G5S37_06175.
- Acetate <=> Acetyl adenylate. ATP + Acetate <=> Diphosphate + Acetyl adenylate (R00316, EC 6.2.1.1). Catalysed by acetyl-CoA synthetase: acs.
- Acetyl adenylate <=> Acetyl-CoA. Acetyl adenylate + CoA <=> AMP + Acetyl-CoA (R00236, EC 6.2.1.1). Catalysed by acetyl-CoA synthetase: acs.
- Acetaldehyde <=> Acetate. Acetaldehyde + NAD+ + H2O <=> Acetate + NADH + H+ (R00710, EC 1.2.1.3). Catalysed by aldehyde dehydrogenase (NAD+): G5S37_15645.
- alpha-D-Ribose 1,2-cyclic phosphate 5-phosphate <=> D-Ribose 1,5-bisphosphate. alpha-D-Ribose 1,2-cyclic phosphate 5-phosphate + H2O <=> D-Ribose 1,5-bisphosphate (R10205, EC 3.1.4.55). Catalysed by phosphoribosyl 1,2-cyclic phosphate phosphodiesterase: G5S37_30275.
- (S)-Lactate <=> Lactoyl-CoA. Lactoyl-CoA + Propanoate <=> (S)-Lactate + Propanoyl-CoA (R01449, EC 2.8.3.1). Catalysed by propionate CoA-transferase: G5S37_03485.
- Acetyl phosphate <=> Acetate. Acetyl phosphate + H2O <=> Acetate + Orthophosphate (R00317, EC 3.6.1.7). Catalysed by acylphosphatase: G5S37_20505.
- Pyruvate <=> (R)-Lactate. (R)-Lactate + NAD+ <=> Pyruvate + NADH + H+ (R00704, EC 1.1.1.28). Catalysed by D-lactate dehydrogenase: G5S37_06830.
- L-Cysteate <=> 3-Sulfopyruvate. L-Cysteate + 2-Oxoglutarate <=> 3-Sulfopyruvate + L-Glutamate (R02433, EC 2.6.1.1). Catalysed by aspartate aminotransferase: G5S37_17085.
- D-Alanine <=> D-Alanyl-D-alanine. ATP + 2 D-Alanine <=> ADP + Orthophosphate + D-Alanyl-D-alanine (R01150, EC 6.3.2.4). Catalysed by D-alanine-D-alanine ligase: G5S37_21110.
- Pyruvate <=> Mercaptopyruvate. Mercaptopyruvate + Thioredoxin <=> Hydrogen sulfide + Pyruvate + Thioredoxin disulfide (R03105, EC 2.8.1.2). Catalysed by thiosulfate/3-mercaptopyruvate sulfurtransferase: G5S37_07285, G5S37_30400.
- 3-Sulfinylpyruvate <=> 3-Sulfino-L-alanine. 3-Sulfino-L-alanine + 2-Oxoglutarate <=> 3-Sulfinylpyruvate + L-Glutamate (R02619, EC 2.6.1.1). Catalysed by aspartate aminotransferase: G5S37_17085.
- L-Cysteine + [Enzyme]-cysteine <=> [Enzyme]-S-sulfanylcysteine. [Enzyme]-cysteine + L-Cysteine <=> [Enzyme]-S-sulfanylcysteine + L-Alanine (R07460, EC 2.8.1.7). Catalysed by cysteine desulfurase: G5S37_23135, G5S37_28985.
- Mercaptopyruvate <=> L-Cysteine. L-Cysteine + 2-Oxoglutarate <=> Mercaptopyruvate + Glutamate (R00896, EC 2.6.1.1). Catalysed by aspartate aminotransferase: G5S37_17085.
- Phosphoenolpyruvate <=> Pyruvate. Nucleoside triphosphate + Pyruvate <=> NDP + Phosphoenolpyruvate (R02320, EC 2.7.1.40). Catalysed by pyruvate kinase: pyk.
- Oxaloacetate <=> L-Aspartate. L-Aspartate + H2O + Oxygen <=> Oxaloacetate + Ammonia + Hydrogen peroxide (R00357, EC 1.4.3.16). Catalysed by L-aspartate oxidase: nadB.
- Glyoxylate <=> Glycolate. Glycolate + NAD+ <=> Glyoxylate + NADH + H+ (R00717, EC 1.1.1.29). Catalysed by glycerate dehydrogenase: G5S37_12855.
- 2-Oxoglutarate <=> Succinyl-CoA. 2-Oxoglutarate + CoA + NAD+ <=> Succinyl-CoA + CO2 + NADH + H+ (R08549, EC 1.2.1.105). Catalysed by 2-oxoglutarate dehydrogenase E1 component: G5S37_05520; dihydrolipoyl dehydrogenase: lpdA; 2-oxoglutarate dehydrogenase E2 component (dihydrolipoamide succinyltransferase): sucB.
- D-Glutamate <=> D-Glutamine. D-Glutamine + H2O <=> D-Glutamate + Ammonia (R01579, EC 3.5.1.2). Catalysed by glutaminase: glsA; phosphoribosylformylglycinamidine synthase subunit PurQ / glutaminase: purQ.
- trans,trans-Farnesyl diphosphate <=> Squalene. 2 trans,trans-Farnesyl diphosphate + NADPH + H+ <=> Squalene + 2 Diphosphate + NADP+ (R06223, EC 2.5.1.21). Catalysed by farnesyl-diphosphate farnesyltransferase: G5S37_18030.
- Succinate semialdehyde <=> 2,4-Dihydroxyhept-2-enedioate. Succinate semialdehyde + Pyruvate <=> 2,4-Dihydroxyhept-2-enedioate (R01647, EC 4.1.2.52). Catalysed by 4-hydroxy-2-oxoheptanedioate aldolase: G5S37_28210, G5S37_28235.
- 2-Hydroxy-6-oxoocta-2,4,7-trienoate <=> 3-Vinylcatechol. 3-Vinylcatechol + Oxygen <=> 2-Hydroxy-6-oxoocta-2,4,7-trienoate (R05404, EC 1.13.11.2). Catalysed by catechol 2,3-dioxygenase: G5S37_19180.
- 2-Methylprop-2-enoyl-CoA <=> (S)-3-Hydroxyisobutyryl-CoA. 2-Methylprop-2-enoyl-CoA + H2O <=> (S)-3-Hydroxyisobutyryl-CoA (R04224, EC 4.2.1.17). Catalysed by 3-hydroxyacyl-CoA dehydrogenase / enoyl-CoA hydratase / 3-hydroxybutyryl-CoA epimerase: G5S37_08275.
- (S)-3-Hydroxyisobutyrate <=> (S)-Methylmalonate semialdehyde. (S)-3-Hydroxyisobutyrate + NAD+ <=> (S)-Methylmalonate semialdehyde + NADH + H+ (R05066, EC 1.1.1.31). Catalysed by 3-hydroxyisobutyrate dehydrogenase: G5S37_18060.
- (S)-Methylmalonate semialdehyde <=> Methylmalonate. (S)-Methylmalonate semialdehyde + NAD+ + H2O <=> Methylmalonate + NADH + H+ (R03869, EC 1.2.1.3). Catalysed by aldehyde dehydrogenase (NAD+): G5S37_15645.
- (S)-Methylmalonate semialdehyde <=> L-3-Aminoisobutanoate. L-3-Aminoisobutanoate + 2-Oxoglutarate <=> (S)-Methylmalonate semialdehyde + L-Glutamate (R04188, EC 2.6.1.22). Catalysed by 4-aminobutyrate aminotransferase / (S)-3-amino-2-methylpropionate transaminase / 5-aminovalerate transaminase: G5S37_01665.
- 2-Phenylacetamide <=> Phenylacetic acid. 2-Phenylacetamide + H2O <=> Phenylacetic acid + Ammonia (R02540, EC 3.5.1.4). Catalysed by amidase: G5S37_15425, G5S37_16375, G5S37_22260.
- L-Phenylalanine <=> 2-Phenylacetamide. L-Phenylalanine + Oxygen <=> 2-Phenylacetamide + CO2 (R00698, EC 1.11.1.21). Catalysed by catalase-peroxidase: katG (G5S37_16880).
- 4-Coumaryl alcohol <=> p-Hydroxyphenyl lignin (R04007, EC 1.11.1.21). Catalysed by catalase-peroxidase: katG.
- Coniferyl alcohol <=> Guaiacyl lignin (R02596, EC 1.11.1.21). Catalysed by catalase-peroxidase: katG.
- Sinapyl alcohol <=> Syringyl lignin (R03919, EC 1.11.1.21). Catalysed by catalase-peroxidase: katG.
- Itaconate <=> Itaconyl-CoA. ATP + Itaconate + CoA <=> ADP + Orthophosphate + Itaconyl-CoA (R02404, EC 6.2.1.5). Catalysed by succinyl-CoA synthetase alpha subunit: sucD; succinyl-CoA synthetase beta subunit: sucC.
- D-Fructose 6-phosphate <=> D-Fructose 1,6-bisphosphate. Diphosphate + D-Fructose 6-phosphate <=> Orthophosphate + D-Fructose 1,6-bisphosphate (R00764, EC 2.7.1.90). Catalysed by ATP-dependent phosphofructokinase / diphosphate-dependent phosphofructokinase: G5S37_21855.
- D-Ribulose 5-phosphate <=> D-Ribulose. ATP + D-Ribulose <=> ADP + D-Ribulose 5-phosphate (R01526, EC 2.7.1.16). Catalysed by L-ribulokinase: G5S37_11505.
- GTP <=> GMP. GTP + H2O <=> GMP + Diphosphate (R00426, EC 3.6.1.9). Catalysed by nucleoside triphosphate diphosphatase: mazG.
- Guanosine 3'-diphosphate 5'-triphosphate <=> Guanosine 3',5'-bis(diphosphate). Guanosine 3'-diphosphate 5'-triphosphate + H2O <=> Guanosine 3',5'-bis(diphosphate) + Orthophosphate (R03409, EC 3.6.1.11, 3.6.1.40). Catalysed by exopolyphosphatase / guanosine-5'-triphosphate,3'-diphosphate pyrophosphatase: G5S37_09795.
- Guanosine 3',5'-bis(diphosphate) <=> GDP. Guanosine 3',5'-bis(diphosphate) + H2O <=> GDP + Diphosphate (R00336, EC 3.1.7.2). Catalysed by guanosine-3',5'-bis(diphosphate) 3'-pyrophosphohydrolase: G5S37_20205.
- GDP <=> GTP. GTP + Pyruvate <=> GDP + Phosphoenolpyruvate (R00430, EC 2.7.1.40). Catalysed by pyruvate kinase: pyk.
- GTP <=> 3',5'-Cyclic GMP. GTP <=> 3',5'-Cyclic GMP + Diphosphate (R00434, EC 4.6.1.1). Catalysed by adenylate cyclase: G5S37_00525, G5S37_05085, G5S37_08050, G5S37_16625, G5S37_18365, G5S37_22370, G5S37_31540.
- Guanine <=> GMP. GMP + Diphosphate <=> Guanine + 5-Phospho-alpha-D-ribose 1-diphosphate (R01229, EC 2.4.2.8). Catalysed by hypoxanthine phosphoribosyltransferase: hpt (G5S37_07030).
- Xanthine <=> Xanthosine 5'-phosphate. Xanthosine 5'-phosphate + Diphosphate <=> Xanthine + 5-Phospho-alpha-D-ribose 1-diphosphate (R02142, EC 2.4.2.8). Catalysed by hypoxanthine phosphoribosyltransferase: hpt.
- Xanthosine 5'-phosphate <=> Xanthosine. Xanthosine 5'-phosphate + H2O <=> Xanthosine + Orthophosphate (R02719, EC 3.1.3.5). Catalysed by 5'/3'-nucleotidase: surE.
- dGTP <=> dGMP. dGTP + H2O <=> dGMP + Diphosphate (R01855, EC 3.6.1.-). Catalysed by XTP/dITP diphosphohydrolase: G5S37_00995.
- dGTP <=> Deoxyguanosine. dGTP + H2O <=> Deoxyguanosine + Triphosphate (R01856, EC 3.1.5.1). Catalysed by dGTPase: dgt (G5S37_28620).
- Deoxyguanosine <=> dGMP. dGMP + H2O <=> Deoxyguanosine + Orthophosphate (R01968, EC 3.1.3.5). Catalysed by 5'/3'-nucleotidase: surE.
- Dihydrofolate <=> Folate. Dihydrofolate + NAD+ <=> Folate + NADH + H+ (R02235, EC 1.5.1.3). Catalysed by dihydrofolate reductase: G5S37_21650, G5S37_27150.
- Folate <=> Tetrahydrofolate. Tetrahydrofolate + 2 NAD+ <=> Folate + 2 NADH + 2 H+ (R00937, EC 1.5.1.3). Catalysed by dihydrofolate reductase: G5S37_21650, G5S37_27150.
- Tetrahydrofolate <=> 10-Formyltetrahydrofolate. 10-Formyltetrahydrofolate + H2O <=> Formate + Tetrahydrofolate (R00944, EC 3.5.1.10). Catalysed by formyltetrahydrofolate deformylase: purU (G5S37_21770).
- Folinic acid <=> 5,10-Methenyltetrahydrofolate. ATP + Folinic acid + H+ <=> ADP + Orthophosphate + 5,10-Methenyltetrahydrofolate (R02301, EC 6.3.3.2). Catalysed by 5-formyltetrahydrofolate cyclo-ligase: G5S37_21640.
- Tetrahydrofolate <=> 10-Formyltetrahydrofolate. L-Methionyl-tRNA + 10-Formyltetrahydrofolate <=> Tetrahydrofolate + N-Formylmethionyl-tRNA (R03940, EC 2.1.2.9). Catalysed by methionyl-tRNA formyltransferase: G5S37_27685.
- Tetrahydrofolate <=> 5,10-Methenyltetrahydrofolate. 5'-Phosphoribosylglycinamide + 5,10-Methenyltetrahydrofolate + H2O <=> 5'-Phosphoribosyl-N-formylglycinamide + Tetrahydrofolate (R04326, EC 2.1.2.2). Catalysed by phosphoribosylglycinamide formyltransferase 1: purN.
- Folate <=> Tetrahydrofolate. Tetrahydrofolate + 2 NADP+ <=> Folate + 2 NADPH + 2 H+ (R00940, EC 1.5.1.3). Catalysed by dihydrofolate reductase: G5S37_21650, G5S37_27150.
- Dihydrofolate <=> Folate. Dihydrofolate + NADP+ <=> Folate + NADPH + H+ (R02236, EC 1.5.1.3). Catalysed by dihydrofolate reductase: G5S37_21650, G5S37_27150.
- Methanethiol <=> Hydrogen sulfide. Methanethiol + Oxygen + H2O <=> Hydrogen sulfide + Formaldehyde + Hydrogen peroxide (R01851, EC 1.8.3.4). Catalysed by methanethiol oxidase: G5S37_26795.
- Thiosulfate <=> Sulfite. Thiosulfate + Cyanide ion <=> Sulfite + Thiocyanate (R01931, EC 2.8.1.1). Catalysed by thiosulfate/3-mercaptopyruvate sulfurtransferase: G5S37_07285, G5S37_30400.
- Sulfite <=> Sulfate. Sulfite + H2O + 2 Ferricytochrome c <=> Sulfate + 2 Ferrocytochrome c + 2 H+ (R00528, EC 1.8.2.1). Catalysed by sulfite dehydrogenase (cytochrome) subunit B: G5S37_03305; sulfite dehydrogenase (cytochrome) subunit A: G5S37_03300.
